One subsystem of SRR9220674.asm1 (Gibbons-Lab/2021_microbiome_course_data), a genome-scale metabolic model of an organism or community that the file does not name: 30 reactions and 22 genes.
The model file names no subsystems; reactions are grouped by the subsystem or pathway that their identifiers have in BiGG, VMH, KEGG or MetaCyc, so a group may be only a fragment of its pathway.

reaction | equation | compartment | EC | gene rule | PMID
3-hydroxyacyl-[acyl-carrier-protein] dehydratase (n-C8:0) | (R)-3-Hydroxyoctanoyl-[acyl-carrier protein] -> H2O + Trans-Oct-2-enoyl-[acyl-carrier protein] | cytosol | 2.3.1.-, 2.3.1.85, 2.3.1.86, 4.2.1.58, 4.2.1.59, 4.2.1.61 | k141_18_13 | -
Enoyl-[acyl-carrier-protein] reductase (NADH) (n-C8:0) | H+ + NADH + Trans-Oct-2-enoyl-[acyl-carrier protein] -> NAD+ + Octanoyl-ACP (n-C8:0ACP) | cytosol | 2.3.1.- | k141_18_8 | -
Fatty-acyl-ACP hydrolase | H2O + Octanoyl-ACP (n-C8:0ACP) -> Acyl carrier protein + H+ + Octanoate (n-C8:0) | cytosol | 3.1.2.21 | - | -
Acyl-[acyl-carrier-protein] synthetase  (n-C14:1) | Acyl carrier protein + ATP + Tetradecenoate (n-C14:1) -> AMP + Diphosphate + Cis-tetradec-7-enoyl-[acyl-carrier protein] (n-C14:1) | cytosol | 6.2.1.20 | k141_13_11 | -
Acyl-[acyl-carrier-protein] synthetase  (n-C16:1) | Acyl carrier protein + ATP + Hexadecenoate (n-C16:1) -> AMP + Cis-hexadec-9-enoyl-[acyl-carrier protein] (n-C16:1) + Diphosphate | cytosol | - | k141_13_11 | -
Acyl-[acyl-carrier-protein] synthetase  (n-C12:0) | Acyl carrier protein + ATP + Dodecanoate (n-C12:0) -> AMP + Dodecanoyl-ACP (n-C12:0ACP) + Diphosphate | cytosol | 6.2.1. | k141_13_11 | -
Acyl-[acyl-carrier-protein] synthetase  (n-C8:0) | Acyl carrier protein + ATP + Octanoate (n-C8:0) -> AMP + Octanoyl-ACP (n-C8:0ACP) + Diphosphate | cytosol | 6.2.1. | k141_13_11 | -
D-alanine-D-alanine ligase (reversible) | 2 D-Alanine + ATP <-> ADP + D-Alanyl-D-alanine + H+ + Phosphate | cytosol | 6.3.2.4 | k141_24_22 | -
UDP-N-acetylmuramoyl-L-alanyl-D-glutamyl-meso-2,6-diaminopimeloyl-D-alanyl-D-alanine synthetase | D-Alanyl-D-alanine + ATP + UDP-N-acetylmuramoyl-L-alanyl-D-gamma-glutamyl-meso-2,6-diaminopimelate -> ADP + H+ + Phosphate + UDP-N-acetylmuramoyl-L-alanyl-D-glutamyl-meso-2,6-diaminopimeloyl-D-alanyl-D-alanine | cytosol | 6.3.2.10 | k141_27_31 | -
Phospho-N-acetylmuramoyl-pentapeptide-transferase (meso-2,6-diaminopimelate) | Undecaprenyl phosphate + UDP-N-acetylmuramoyl-L-alanyl-D-glutamyl-meso-2,6-diaminopimeloyl-D-alanyl-D-alanine -> Undecaprenyl-diphospho-N-acetylmuramoyl-L-alanyl-D-glutamyl-meso-2,6-diaminopimeloyl-D-alanyl-D-alanine + UMP | cytosol | 2.7.8.13 | k141_27_30 | -
UDP-N-acetylglucosamine-N-acetylmuramyl-(pentapeptide)pyrophosphoryl-undecaprenol N-acetylglucosamine transferase | UDP-N-acetyl-D-glucosamine + Undecaprenyl-diphospho-N-acetylmuramoyl-L-alanyl-D-glutamyl-meso-2,6-diaminopimeloyl-D-alanyl-D-alanine -> H+ + Undecaprenyl-diphospho-N-acetylmuramoyl-(N-acetylglucosamine)-L-ala-D-glu-meso-2,6-diaminopimeloyl-D-ala-D-ala + UDP | cytosol | 2.4.1.227 | k141_27_27 | -
Fatty-acid-CoA thioesterase (decanoate) | Decanoyl-CoA (n-C10:0CoA) + H2O -> CoA + Decanoate (n-C10:0) + H+ | cytosol | 3.1.2.2 | - | -
Fatty-acid-CoA thioesterase (tetradecanoate) | H2O + Tetradecanoyl-CoA (n-C14:0CoA) -> CoA + H+ + Tetradecanoate (n-C14:0) | cytosol | 3.1.2.2 | - | -
Fatty-acid-CoA ligase (tetradecenoate transport via vectoral Co-A coupling) | ATP [cytosol] + CoA [cytosol] + H+ [periplasm] + Tetradecenoate (n-C14:1) [periplasm] -> AMP [cytosol] + H+ [cytosol] + Diphosphate [cytosol] + Tetradecenoyl-CoA (n-C14:1CoA) [cytosol] | several | - | - | -
Fatty-acid-CoA thioesterase (tetradecenoate) | H2O + Tetradecenoyl-CoA (n-C14:1CoA) -> CoA + H+ + Tetradecenoate (n-C14:1) | cytosol | - | - | -
Fatty-acid-CoA ligase (hexadecenoate transport via vectoral Co-A coupling) | ATP [cytosol] + CoA [cytosol] + H+ [periplasm] + Hexadecenoate (n-C16:1) [periplasm] -> AMP [cytosol] + H+ [cytosol] + Hexadecenoyl-CoA (n-C16:1CoA) [cytosol] + Diphosphate [cytosol] | several | - | - | -
Fatty-acid-CoA thioesterase (hexadecenoate) | H2O + Hexadecenoyl-CoA (n-C16:1CoA) -> CoA + H+ + Hexadecenoate (n-C16:1) | cytosol | - | - | -
Glucosamine-1-phosphate N-acetyltransferase | Acetyl-CoA + D-Glucosamine 1-phosphate -> N-Acetyl-D-glucosamine 1-phosphate + CoA + H+ | cytosol | 2.3.1.157, 2.3.1.4 | k141_56_26 | -
UDP-N-acetylglucosamine diphosphorylase | N-Acetyl-D-glucosamine 1-phosphate + H+ + UTP -> Diphosphate + UDP-N-acetyl-D-glucosamine | cytosol | 2.7.7.23 | k141_56_26 | -
UDP-N-acetylglucosamine 1-carboxyvinyltransferase | Phosphoenolpyruvate + UDP-N-acetyl-D-glucosamine -> Phosphate + UDP-N-acetyl-3-O-(1-carboxyvinyl)-D-glucosamine | cytosol | 2.5.1.7 | k141_51_6 | -
UDP-N-acetylenolpyruvoylglucosamine reductase | H+ + NADPH + UDP-N-acetyl-3-O-(1-carboxyvinyl)-D-glucosamine -> NADP+ + UDP-N-acetylmuramate | cytosol | 1.3.1.98 | k141_17_6 or k141_27_25 | -
UDP-N-acetylmuramoyl-L-alanine synthetase | L-Alanine + ATP + UDP-N-acetylmuramate -> ADP + H+ + Phosphate + UDP-N-acetylmuramoyl-L-alanine | cytosol | 6.3.2.8 | k141_27_26 | -
UDP-N-acetylmuramoyl-L-alanyl-D-glutamate synthetase | ATP + D-Glutamate + UDP-N-acetylmuramoyl-L-alanine -> ADP + H+ + Phosphate + UDP-N-acetylmuramoyl-L-alanyl-D-glutamate | cytosol | 6.3.2.9 | k141_27_29 | -
UDP-N-acetylmuramoyl-L-alanyl-D-glutamyl-meso-2,6-diaminopimelate synthetase | Meso-2,6-Diaminoheptanedioate + ATP + UDP-N-acetylmuramoyl-L-alanyl-D-glutamate -> ADP + H+ + Phosphate + UDP-N-acetylmuramoyl-L-alanyl-D-gamma-glutamyl-meso-2,6-diaminopimelate | cytosol | 6.3.2.13 | k141_14_11 or k141_27_31 or k141_46_11 | -
UTP-glucose-1-phosphate uridylyltransferase (irreversible) | D-Glucose 1-phosphate + H+ + UTP -> Diphosphate + UDPglucose | cytosol | 2.7.7.64, 2.7.7.9 | k141_79_9 or k141_8_5 | -
Glutamine-fructose-6-phosphate transaminase | D-Fructose 6-phosphate + L-Glutamine -> D-Glucosamine 6-phosphate + L-Glutamate | cytosol | 2.6.1.16 | k141_49_1 | -
Phosphoglucosamine mutase | D-Glucosamine 1-phosphate <-> D-Glucosamine 6-phosphate | cytosol | 5.4.2.10 | k141_14_22 or k141_53_80 | -
Glutamate racemase | D-Glutamate <-> L-Glutamate | cytosol | 5.1.1.3 | k141_46_9 | -
Undecaprenyl-diphosphatase | H2O + Undecaprenyl diphosphate -> H+ + Phosphate + Undecaprenyl phosphate | cytosol | - | k141_74_39 | -
Undecaprenyl-diphosphatase (periplasm) | H2O + Undecaprenyl diphosphate -> H+ + Phosphate + Undecaprenyl phosphate | extracellular space | - | k141_74_39 | -

Genes: k141_18_13, k141_13_11, k141_24_22, k141_18_8, k141_56_26, k141_79_9, k141_8_5, k141_49_1, k141_46_9, k141_27_30, k141_14_22, k141_53_80, k141_14_11, k141_27_31, k141_46_11, k141_51_6, k141_27_27, k141_27_29, k141_27_26, k141_17_6, k141_27_25, k141_74_39

Subsystem: Cell Envelope Biosynthesis